AGORA2 Bacillus atrophaeus 1013 2: Bile acid metabolism
Organism: Bacillus atrophaeus 1013 2
4 reactions and 15 genes.

1. 7alpha,12alpha-dihydroxy-3-oxochol-4-enoate hydro-lyase
   7alpha,12alpha-Dihydroxy-3-oxochol-4-enoate <=> H2O + 12alpha-Hydroxy-3-oxochola-4,6-dienoate  (cytosol)
   Genes: WP_013390661.1

2. Glycodeoxycholate hydrolysis by bile salt hydrolase (EC 3.5.1.24)
   Glycodeoxycholic Acid + H2O => deoxycholic acid + Glycine + H+  (extracellular space)
   Genes: WP_003325300.1 or WP_003327425.1 or BATR132_RS00060 or WP_003325488.1 or WP_003326015.1 or WP_003328809.1 or WP_013390669.1 or BATR132_RS01720 or BATR132_RS01130 or WP_003327472.1 or BATR132_RS13325 or BATR132_RS16350

3. rxn03289
   3alpha,7alpha,12alpha,24-Tetrahydroxy-5beta-cholestanoyl-CoA + NAD+ <=> 3alpha,7alpha,12alpha-trihydroxy-24-oxo-5beta-cholestan-26-oyl-CoA(4-) + H+ + NADH  (cytosol)
   Genes: BATR132_RS09540 or WP_003327006.1

4. Taurodeoxycholate hydrolysis by bile salt hydrolase (EC 3.5.1.24)
   H2O + Taurodeoxycholic acid => deoxycholic acid + Taurine  (extracellular space)
   Genes: WP_003325300.1 or WP_003327425.1 or WP_003325488.1 or BATR132_RS00060 or WP_003326015.1 or WP_003328809.1 or WP_013390669.1 or BATR132_RS13325 or BATR132_RS16350 or BATR132_RS01720 or BATR132_RS01130 or WP_003327472.1